KBase model GCF_000020165.1: Glycerophospholipid metabolism
Organism: Clostridium botulinum B str. Eklund 17B (NRP)
104 reactions and 15 genes.
The model file names no subsystems; reactions are grouped by the subsystem or pathway that their identifiers have in BiGG, VMH, KEGG or MetaCyc, so a group may be only a fragment of its pathway.

- H2O + 1-Acyl-sn-glycero-3-phosphoethanolamine hexadec-9-enoyl <-> H+ + Glycerophosphoethanolamine + hexadecenoate in the cytosol. Lysophospholipase L1 (2-acylglycerophosphoethanolamine, n-C16:1) (periplasm) (EC 3.1.1.5), encoded by CLL_RS18100 or (CLL_RS25960 and CLL_RS28705).
- H2O + 2-Acyl-sn-glycero-3-phosphoethanolamine dodecanoyl <-> H+ + Glycerophosphoethanolamine + ddca in the cytosol. Lysophospholipase L2 (2-acylglycerophosphoethanolamine, n-C12:0) (EC 3.1.1.5), encoded by CLL_RS18100 or (CLL_RS25960 and CLL_RS28705).
- H2O + L-2-Lysophosphatidylethanolamine <-> H+ + Glycerophosphoethanolamine + octadecenoate in the cytosol. Lysophospholipase L1 (2-acylglycerophosphoethanolamine, n-C18:1) (periplasm) (EC 3.1.1.5), encoded by CLL_RS18100 or (CLL_RS25960 and CLL_RS28705).
- H2O + 2-Acyl-sn-glycero-3-phosphoethanolamine (n-C16:0) <-> H+ + Palmitate + Glycerophosphoethanolamine in the cytosol. Lysophospholipase L2 (2-acylglycerophosphoethanolamine, n-C16:0) (EC 3.1.1.5), encoded by CLL_RS18100 or (CLL_RS25960 and CLL_RS28705).
- H2O + 1-hexadecanoyl-sn-glycerol 3-phosphate <-> 2 H+ + Glycerol-3-phosphate + Palmitate in the cytosol. Lysophospholipase L1 (2-acylglycerophosphotidate, n-C16:0) (periplasm) (EC 3.1.1.5), encoded by CLL_RS18100 or (CLL_RS25960 and CLL_RS28705).
- H2O + 2-dodecanoyl-sn-glycerol 3-phosphate <-> 2 H+ + Glycerol-3-phosphate + ddca in the cytosol. Lysophospholipase L2 (2-acylglycerophosphotidate, n-C12:0) (EC 3.1.1.5), encoded by CLL_RS18100 or (CLL_RS25960 and CLL_RS28705).
- H2O + 1-dodecanoyl-sn-glycerol 3-phosphate <-> H+ + Glycerol-3-phosphate + ddca in the cytosol. Lysophospholipase L1 (2-acylglycerophosphotidate, n-C12:0) (periplasm) (EC 3.1.1.5), encoded by CLL_RS18100 or (CLL_RS25960 and CLL_RS28705).
- H2O + 2-octadec-11-enoyl-sn-glycerol 3-phosphate <-> 2 H+ + Glycerol-3-phosphate + octadecenoate in the cytosol. Lysophospholipase L2 (2-acylglycerophosphotidate, n-C18:1) (EC 3.1.1.5), encoded by CLL_RS18100 or (CLL_RS25960 and CLL_RS28705).
- H2O + 1-octadec-11-enoyl-sn-glycerol 3-phosphate <-> 2 H+ + Glycerol-3-phosphate + octadecenoate in the cytosol. Lysophospholipase L1 (2-acylglycerophosphotidate, n-C18:1) (periplasm) (EC 3.1.1.5), encoded by CLL_RS18100 or (CLL_RS25960 and CLL_RS28705).
- NADP + Glycerol-3-phosphate <-> NADPH + H+ + Glycerone-phosphate in the cytosol. sn-Glycerol-3-phosphate:NADP+ 2-oxidoreductase (EC 1.1.1.94), encoded by CLL_RS23420.
- NAD + Glycerol-3-phosphate <-> NADH + H+ + Glycerone-phosphate in the cytosol. sn-Glycerol-3-phosphate:NAD+ 2-oxidoreductase (EC 1.1.1.8, 1.1.1.94), encoded by CLL_RS23420.
- H+ + Glycerol-3-phosphate + Octadecanoyl-ACP -> ACP + 1-octadecanoyl-sn-glycerol 3-phosphate in the cytosol. glycerol-3-phosphate acyltransferase (C18:0) (EC 2.3.1.15), encoded by CLL_RS23590.
- H2O + 1-octadecanoyl-sn-glycerol 3-phosphate <-> H+ + Glycerol-3-phosphate + ocdca in the cytosol. Lysophospholipase L1 (2-acylglycerophosphotidate, n-C18:0) (periplasm) (EC 3.1.1.5), encoded by CLL_RS18100 or (CLL_RS25960 and CLL_RS28705).
- Glycerol-3-phosphate + CDP-1,2-dihexadecanoylglycerol <-> CMP + Phosphatidylglycerophosphate dihexadecanoyl in the cytosol. Phosphatidylglycerol synthase (n-C16:0) (EC 2.7.8.5), encoded by CLL_RS23830.
- H2O + Phosphatidylglycerophosphate dihexadecanoyl -> Phosphate + H+ + Phosphatidylglycerol dihexadecanoyl in the cytosol. phosphatidylglycerol phosphate phosphatase (n-C16:0) (EC 3.1.3.27), encoded by CLL_RS34160.
- Glycerol-3-phosphate + CDP-1,2-dioctadec-11-enoylglycerol <-> CMP + Phosphatidylglycerophosphate dioctadec-11-enoyl in the cytosol. Phosphatidylglycerol synthase (n-C18:1) (EC 2.7.8.5), encoded by CLL_RS23830.
- H2O + Phosphatidylglycerophosphate dioctadec-11-enoyl -> Phosphate + H+ + Phosphatidylglycerol dioctadec-11-enoyl in the cytosol. phosphatidylglycerol phosphate phosphatase (n-C18:1) (EC 3.1.3.27), encoded by CLL_RS34160.
- H2O + 2-octadecanoyl-sn-glycerol 3-phosphate <-> 2 H+ + Glycerol-3-phosphate + ocdca in the cytosol. Lysophospholipase L2 (2-acylglycerophosphotidate, n-C18:0) (EC 3.1.1.5), encoded by CLL_RS18100 or (CLL_RS25960 and CLL_RS28705).
- H2O + 2-hexadec-9-enoyl-sn-glycerol 3-phosphate <-> 2 H+ + Glycerol-3-phosphate + hexadecenoate in the cytosol. Lysophospholipase L2 (2-acylglycerophosphotidate, n-C16:1) (EC 3.1.1.5), encoded by CLL_RS18100 or (CLL_RS25960 and CLL_RS28705).
- Glycerol-3-phosphate + Dodecanoyl-ACP -> ACP + 1-dodecanoyl-sn-glycerol 3-phosphate in the cytosol. glycerol-3-phosphate acyltransferase (C12:0) (EC 2.3.1.15), encoded by CLL_RS23590.
- H+ + Dodecanoyl-ACP + 1-dodecanoyl-sn-glycerol 3-phosphate -> ACP + 1,2-didodecanoyl-sn-glycerol 3-phosphate in the cytosol. 1-tetradecanoyl-sn-glycerol 3-phosphate O-acyltransferase (n-C12:0) (EC 2.3.1.51), encoded by CLL_RS34245 and CLL_RS32325.
- CTP + 1,2-didodecanoyl-sn-glycerol 3-phosphate <-> PPi + H+ + CDP-1,2-didodecanoylglycerol in the cytosol. CDP-diacylglycerol synthetase (n-C12:0) (EC 2.7.7.41), encoded by CLL_RS23715.
- L-Serine + CDP-1,2-didodecanoylglycerol -> CMP + 2 H+ + phosphatidylserine didodecanoyl in the cytosol. Phosphatidylserine syntase (n-C12:0) (EC 2.7.8.8), encoded by CLL_RS32370.
- 2 H+ + phosphatidylserine didodecanoyl <-> CO2 + phosphatidylethanolamine didodecanoyl in the cytosol. Phosphatidylserine decarboxylase (n-C12:0) (EC 4.1.1.65), encoded by CLL_RS17820.
- Glycerol-3-phosphate + CDP-1,2-didodecanoylglycerol <-> CMP + Phosphatidylglycerophosphate didodecanoyl in the cytosol. Phosphatidylglycerol synthase (n-C12:0) (EC 2.7.8.5), encoded by CLL_RS23830.
- H2O + Phosphatidylglycerophosphate didodecanoyl -> Phosphate + H+ + Phosphatidylglycerol didodecanoyl in the cytosol. phosphatidylglycerol phosphate phosphatase (n-C14:0) (EC 3.1.3.27), encoded by CLL_RS34160.
- ATP + 1,2-Diacyl-sn-glycerol didodecanoyl <-> ADP + 1,2-didodecanoyl-sn-glycerol 3-phosphate in the cytosol. diacylglycerol kinase (n-C12:0) (EC 2.7.1.107), encoded by CLL_RS21980.
- Glycerol-3-phosphate + CDP-1,2-dioctadecanoylglycerol <-> CMP + Phosphatidylglycerophosphate dioctadecanoyl in the cytosol. Phosphatidylglycerol synthase (n-C18:0) (EC 2.7.8.5), encoded by CLL_RS23830.
- H2O + Phosphatidylglycerophosphate dioctadecanoyl -> Phosphate + H+ + Phosphatidylglycerol dioctadecanoyl in the cytosol. phosphatidylglycerol phosphate phosphatase (n-C18:0) (EC 3.1.3.27), encoded by CLL_RS34160.
- H2O + 2-hexadecanoyl-sn-glycerol 3-phosphate <-> 2 H+ + Glycerol-3-phosphate + Palmitate in the cytosol. Lysophospholipase L2 (2-acylglycerophosphotidate, n-C16:0) (EC 3.1.1.5), encoded by CLL_RS18100 or (CLL_RS25960 and CLL_RS28705).
- Glycerol-3-phosphate + Myristoyl-ACP -> ACP + 1-tetradecanoyl-sn-glycerol 3-phosphate in the cytosol. glycerol-3-phosphate acyltransferase (C14:0) (EC 2.3.1.15), encoded by CLL_RS23590.
- H+ + Myristoyl-ACP + 1-tetradecanoyl-sn-glycerol 3-phosphate -> ACP + 1,2-ditetradecanoyl-sn-glycerol 3-phosphate in the cytosol. 1-tetradecanoyl-sn-glycerol 3-phosphate O-acyltransferase (n-C14:0) (EC 2.3.1.51), encoded by CLL_RS34245 and CLL_RS32325.
- CTP + 1,2-ditetradecanoyl-sn-glycerol 3-phosphate <-> PPi + H+ + CDP-1,2-ditetradecanoylglycerol in the cytosol. CDP-diacylglycerol synthetase (n-C14:0) (EC 2.7.7.41), encoded by CLL_RS23715.
- L-Serine + CDP-1,2-ditetradecanoylglycerol -> CMP + 2 H+ + phosphatidylserine ditetradecanoyl in the cytosol. Phosphatidylserine syntase (n-C14:0) (EC 2.7.8.8), encoded by CLL_RS32370.
- 2 H+ + phosphatidylserine ditetradecanoyl <-> CO2 + phosphatidylethanolamine ditetradecanoyl in the cytosol. Phosphatidylserine decarboxylase (n-C14:0) (EC 4.1.1.65), encoded by CLL_RS17820.
- Glycerol-3-phosphate + CDP-1,2-ditetradecanoylglycerol <-> CMP + Phosphatidylglycerophosphate ditetradecanoyl in the cytosol. Phosphatidylglycerol synthase (n-C14:0) (EC 2.7.8.5), encoded by CLL_RS23830.
- H2O + Phosphatidylglycerophosphate ditetradecanoyl -> Phosphate + H+ + Phosphatidylglycerol ditetradecanoyl in the cytosol. phosphatidylglycerol phosphate phosphatase (n-C14:0) (EC 3.1.3.27), encoded by CLL_RS34160.
- ATP + 1,2-Diacyl-sn-glycerol ditetradecanoyl <-> ADP + 1,2-ditetradecanoyl-sn-glycerol 3-phosphate in the cytosol. diacylglycerol kinase (n-C14:0) (EC 2.7.1.107), encoded by CLL_RS21980.
- H2O + 1-tetradecanoyl-sn-glycerol 3-phosphate <-> H+ + Glycerol-3-phosphate + Myristic acid in the cytosol. Lysophospholipase L1 (2-acylglycerophosphotidate, n-C14:0) (periplasm) (EC 3.1.1.5), encoded by CLL_RS18100 or (CLL_RS25960 and CLL_RS28705).
- 2 H+ + Glycerol-3-phosphate + Octadecenoyl-ACP -> ACP + 1-octadec-11-enoyl-sn-glycerol 3-phosphate in the cytosol. glycerol-3-phosphate acyltransferase (C18:1) (EC 2.3.1.15), encoded by CLL_RS23590.
- H+ + Octadecenoyl-ACP + 1-octadec-11-enoyl-sn-glycerol 3-phosphate -> ACP + 1,2-dioctadec-11-enoyl-sn-glycerol 3-phosphate in the cytosol. 1-octadec-7-enoyl-sn-glycerol 3-phosphate O-acyltransferase (n-C18:1) (EC 2.3.1.51), encoded by CLL_RS34245 and CLL_RS32325.
- ATP + 1,2-Diacyl-sn-glycerol dioctadec-11-enoyl <-> ADP + 1,2-dioctadec-11-enoyl-sn-glycerol 3-phosphate in the cytosol. diacylglycerol kinase (n-C18:1) (EC 2.7.1.107), encoded by CLL_RS21980.
- CTP + 1,2-dioctadec-11-enoyl-sn-glycerol 3-phosphate <-> PPi + H+ + CDP-1,2-dioctadec-11-enoylglycerol in the cytosol. CDP-diacylglycerol synthetase (n-C18:1) (EC 2.7.7.41), encoded by CLL_RS23715.
- L-Serine + CDP-1,2-dioctadec-11-enoylglycerol -> CMP + 2 H+ + phosphatidylserine dioctadec-11-enoyl in the cytosol. Phosphatidylserine syntase (n-C18:1) (EC 2.7.8.8), encoded by CLL_RS32370.
- 2 H+ + phosphatidylserine dioctadec-11-enoyl <-> CO2 + phosphatidylethanolamine dioctadec-11-enoyl in the cytosol. Phosphatidylserine decarboxylase (n-C18:1) (EC 4.1.1.65), encoded by CLL_RS17820.
- Glycerol-3-phosphate + CDP-1,2-ditetradec-7-enoylglycerol <-> CMP + Phosphatidylglycerophosphate ditetradec-7-enoyl in the cytosol. Phosphatidylglycerol synthase (n-C14:1) (EC 2.7.8.5), encoded by CLL_RS23830.
- H2O + Phosphatidylglycerophosphate ditetradec-7-enoyl -> Phosphate + H+ + Phosphatidylglycerol ditetradec-7-enoyl in the cytosol. phosphatidylglycerol phosphate phosphatase (n-C14:1) (EC 3.1.3.27), encoded by CLL_RS34160.
- H2O + 2-tetradecanoyl-sn-glycerol 3-phosphate <-> 2 H+ + Glycerol-3-phosphate + Myristic acid in the cytosol. Lysophospholipase L2 (2-acylglycerophosphotidate, n-C14:0) (EC 3.1.1.5), encoded by CLL_RS18100 or (CLL_RS25960 and CLL_RS28705).
- 2 H+ + Glycerol-3-phosphate + Tetradecenoyl-ACP -> ACP + 1-tetradec-7-enoyl-sn-glycerol 3-phosphate in the cytosol. glycerol-3-phosphate acyltransferase (C14:1) (EC 2.3.1.15), encoded by CLL_RS23590.
- H2O + 1-tetradec-7-enoyl-sn-glycerol 3-phosphate -> 2 H+ + Glycerol-3-phosphate + tetradecenoate in the cytosol. Lysophospholipase L1 (2-acylglycerophosphotidate, n-C14:1) (periplasm) (EC 3.1.1.5), encoded by CLL_RS18100 or (CLL_RS25960 and CLL_RS28705).
- 2 H+ + Glycerol-3-phosphate + Hexadecenoyl-ACP -> ACP + 1-hexadec-9-enoyl-sn-glycerol 3-phosphate in the cytosol. glycerol-3-phosphate acyltransferase (C16:1) (EC 2.3.1.15), encoded by CLL_RS23590.
- H+ + Hexadecenoyl-ACP + 1-hexadec-9-enoyl-sn-glycerol 3-phosphate -> ACP + 1,2-dihexadec-9-enoyl-sn-glycerol 3-phosphate in the cytosol. 1-hexadec-7-enoyl-sn-glycerol 3-phosphate O-acyltransferase (n-C16:1) (EC 2.3.1.51), encoded by CLL_RS34245 and CLL_RS32325.
- CTP + 1,2-dihexadec-9-enoyl-sn-glycerol 3-phosphate <-> PPi + H+ + CDP-1,2-dihexadec-9-enoylglycerol in the cytosol. CDP-diacylglycerol synthetase (n-C16:1) (EC 2.7.7.41), encoded by CLL_RS23715.
- L-Serine + CDP-1,2-dihexadec-9-enoylglycerol -> CMP + 2 H+ + phosphatidylserine dihexadec-9-enoyl in the cytosol. Phosphatidylserine syntase (n-C16:1) (EC 2.7.8.8), encoded by CLL_RS32370.
- 2 H+ + phosphatidylserine dihexadec-9-enoyl <-> CO2 + phosphatidylethanolamine dihexadec-9enoyl in the cytosol. Phosphatidylserine decarboxylase (n-C16:1) (EC 4.1.1.65), encoded by CLL_RS17820.
- Glycerol-3-phosphate + CDP-1,2-dihexadec-9-enoylglycerol <-> CMP + Phosphatidylglycerophosphate dihexadec-9-enoyl in the cytosol. Phosphatidylglycerol synthase (n-C16:1) (EC 2.7.8.5), encoded by CLL_RS23830.
- H2O + Phosphatidylglycerophosphate dihexadec-9-enoyl -> Phosphate + H+ + Phosphatidylglycerol dihexadec-9-enoyl in the cytosol. phosphatidylglycerol phosphate phosphatase (n-C16:1) (EC 3.1.3.27), encoded by CLL_RS34160.
- ATP + 1,2-Diacyl-sn-glycerol dihexadec-9-enoyl <-> ADP + 1,2-dihexadec-9-enoyl-sn-glycerol 3-phosphate in the cytosol. diacylglycerol kinase (n-C16:1) (EC 2.7.1.107), encoded by CLL_RS21980.
- H2O + 1-hexadec-9-enoyl-sn-glycerol 3-phosphate <-> 2 H+ + Glycerol-3-phosphate + hexadecenoate in the cytosol. Lysophospholipase L1 (2-acylglycerophosphotidate, n-C16:1) (periplasm) (EC 3.1.1.5), encoded by CLL_RS18100 or (CLL_RS25960 and CLL_RS28705).
- 2 H+ + Glycerol-3-phosphate + Palmitoyl-ACP -> ACP + 1-hexadecanoyl-sn-glycerol 3-phosphate in the cytosol. glycerol-3-phosphate acyltransferase (C16:0) (EC 2.3.1.15), encoded by CLL_RS23590.
- H+ + Palmitoyl-ACP + 1-hexadecanoyl-sn-glycerol 3-phosphate -> ACP + 1,2-dihexadecanoyl-sn-glycerol 3-phosphate in the cytosol. 1-hexadecanoyl-sn-glycerol 3-phosphate O-acyltransferase (n-C16:0) (EC 2.3.1.51), encoded by CLL_RS34245 and CLL_RS32325.
- ATP + 1,2-Diacyl-sn-glycerol dihexadecanoyl <-> ADP + 1,2-dihexadecanoyl-sn-glycerol 3-phosphate in the cytosol. diacylglycerol kinase (n-C16:0) (EC 2.7.1.107), encoded by CLL_RS21980.
- CTP + 1,2-dihexadecanoyl-sn-glycerol 3-phosphate <-> PPi + H+ + CDP-1,2-dihexadecanoylglycerol in the cytosol. CDP-diacylglycerol synthetase (n-C16:0) (EC 2.7.7.41), encoded by CLL_RS23715.
- L-Serine + CDP-1,2-dihexadecanoylglycerol -> CMP + 2 H+ + phosphatidylserine dihexadecanoyl in the cytosol. Phosphatidylserine syntase (n-C16:0) (EC 2.7.8.8), encoded by CLL_RS32370.
- 2 H+ + phosphatidylserine dihexadecanoyl <-> CO2 + phosphatidylethanolamine dihexadecanoyl in the cytosol. Phosphatidylserine decarboxylase (n-C16:0) (EC 4.1.1.65), encoded by CLL_RS17820.
- CTP + Glycerol-3-phosphate -> PPi + CDPglycerol in the cytosol. CTP:sn-glycerol-3-phosphate cytidylyltransferase (EC 2.7.7.39), no gene assigned.
- H2O + 1-Acyl-sn-glycero-3-phosphoglycerol hexadec-9-enoyl <-> H+ + Glycerophosphoglycerol + hexadecenoate in the cytosol. Lysophospholipase L1 (2-acylglycerophosphoglycerol, n-C16:1) (periplasm) (EC 3.1.1.5), encoded by CLL_RS18100 or (CLL_RS25960 and CLL_RS28705).
- H2O + Glycerophosphoglycerol -> H+ + Glycerol-3-phosphate + Glycerol in the cytosol. Glycerophosphodiester phosphodiesterase (Glycerophosphoglycerol) (EC 3.1.4.46), encoded by CLL_RS34585 and CLL_RS26405.
- H2O + 2-Acyl-sn-glycero-3-phosphoglycerol dodecanoyl <-> H+ + ddca + Glycerophosphoglycerol in the cytosol. Lysophospholipase L2 (2-acylglycerophosphoglycerol, n-C12:0) (EC 3.1.1.5), encoded by CLL_RS18100 or (CLL_RS25960 and CLL_RS28705).
- H2O + 1-Acyl-sn-glycero-3-phosphoethanolamine dodecanoyl <-> H+ + Glycerophosphoethanolamine + ddca in the cytosol. Lysophospholipase L1 (2-acylglycerophosphoethanolamine, n-C12:0) (periplasm) (EC 3.1.1.5), encoded by CLL_RS18100 or (CLL_RS25960 and CLL_RS28705).
- H2O + 2-Acyl-sn-glycero-3-phosphoethanolamine octadec-11-enoyl <-> H+ + Glycerophosphoethanolamine + octadecenoate in the cytosol. Lysophospholipase L2 (2-acylglycerophosphoethanolamine, n-C18:1) (EC 3.1.1.5), encoded by CLL_RS18100 or (CLL_RS25960 and CLL_RS28705).
- H2O + 2-Acyl-sn-glycero-3-phosphoethanolamine tetradecanoyl <-> H+ + Glycerophosphoethanolamine + Myristic acid in the cytosol. Lysophospholipase L2 (2-acylglycerophosphoethanolamine, n-C14:0) (EC 3.1.1.5), encoded by CLL_RS18100 or (CLL_RS25960 and CLL_RS28705).
- H2O + 2-Acyl-sn-glycero-3-phosphoethanolamine (n-C18:0) <-> H+ + Glycerophosphoethanolamine + ocdca in the cytosol. Lysophospholipase L2 (2-acylglycerophosphoethanolamine, n-C18:0) (EC 3.1.1.5), encoded by CLL_RS18100 or (CLL_RS25960 and CLL_RS28705).
- H2O + 1-Acyl-sn-glycero-3-phosphoethanolamine tetradecanoyl <-> H+ + Glycerophosphoethanolamine + Myristic acid in the cytosol. Lysophospholipase L1 (2-acylglycerophosphoethanolamine, n-C14:0) (periplasm) (EC 3.1.1.5), encoded by CLL_RS18100 or (CLL_RS25960 and CLL_RS28705).
- H2O + Glycerophosphoethanolamine -> H+ + Glycerol-3-phosphate + Aminoethanol in the cytosol. sn-Glycero-3-phosphoethanolamine glycerophosphohydrolase (EC 3.1.4.2, 3.1.4.46), encoded by CLL_RS34585 and CLL_RS26405.
- H2O + 1-Acyl-sn-glycero-3-phosphoethanolamine hexadecanoyl <-> H+ + Palmitate + Glycerophosphoethanolamine in the cytosol. Lysophospholipase L1 (2-acylglycerophosphoethanolamine, n-C16:0) (periplasm) (EC 3.1.1.5), encoded by CLL_RS18100 or (CLL_RS25960 and CLL_RS28705).
- H2O + 1-Acyl-sn-glycero-3-phosphoglycerol hexadecanoyl <-> H+ + Palmitate + Glycerophosphoglycerol in the cytosol. Lysophospholipase L1 (2-acylglycerophosphoglycerol, n-C16:0) (periplasm) (EC 3.1.1.5), encoded by CLL_RS18100 or (CLL_RS25960 and CLL_RS28705).
- H2O + 2-Acyl-sn-glycero-3-phosphoglycerol hexadecanoyl <-> H+ + Palmitate + Glycerophosphoglycerol in the cytosol. Lysophospholipase L2 (2-acylglycerophosphoglycerol, n-C16:0) (EC 3.1.1.5), encoded by CLL_RS18100 or (CLL_RS25960 and CLL_RS28705).
- H2O + 1-Acyl-sn-glycero-3-phosphoglycerol octadecanoyl <-> H+ + ocdca + Glycerophosphoglycerol in the cytosol. Lysophospholipase L1 (2-acylglycerophosphoglycerol, n-C18:0) (periplasm) (EC 3.1.1.5), encoded by CLL_RS18100 or (CLL_RS25960 and CLL_RS28705).
- H2O + 2-Acyl-sn-glycero-3-phosphoglycerol octadecanoyl <-> H+ + ocdca + Glycerophosphoglycerol in the cytosol. Lysophospholipase L2 (2-acylglycerophosphoglycerol, n-C18:0) (EC 3.1.1.5), encoded by CLL_RS18100 or (CLL_RS25960 and CLL_RS28705).
- H2O + 1-Acyl-sn-glycero-3-phosphoglycerol tetradec-7-enoyl <-> H+ + Glycerophosphoglycerol + tetradecenoate in the cytosol. Lysophospholipase L1 (2-acylglycerophosphoglycerol, n-C14:1) (periplasm) (EC 3.1.1.5), encoded by CLL_RS18100 or (CLL_RS25960 and CLL_RS28705).
- H2O + 2-Acyl-sn-glycero-3-phosphoglycerol tetradecanoyl <-> H+ + Glycerophosphoglycerol + Myristic acid in the cytosol. Lysophospholipase L2 (2-acylglycerophosphoglycerol, n-C14:0) (EC 3.1.1.5), encoded by CLL_RS18100 or (CLL_RS25960 and CLL_RS28705).
- H2O + 2-Acyl-sn-glycero-3-phosphoglycerol octadec-11-enoyl <-> H+ + Glycerophosphoglycerol + octadecenoate in the cytosol. Lysophospholipase L2 (2-acylglycerophosphoglycerol, n-C18:1) (EC 3.1.1.5), encoded by CLL_RS18100 or (CLL_RS25960 and CLL_RS28705).
- H2O + 1-Acyl-sn-glycero-3-phosphoglycerol dodecanoyl <-> H+ + ddca + Glycerophosphoglycerol in the cytosol. Lysophospholipase L1 (2-acylglycerophosphoglycerol, n-C12:0) (periplasm) (EC 3.1.1.5), encoded by CLL_RS18100 or (CLL_RS25960 and CLL_RS28705).
- H2O + 1-Acyl-sn-glycero-3-phosphoglycerol tetradecanoyl <-> H+ + Glycerophosphoglycerol + Myristic acid in the cytosol. Lysophospholipase L1 (2-acylglycerophosphoglycerol, n-C14:0) (periplasm) (EC 3.1.1.5), encoded by CLL_RS18100 or (CLL_RS25960 and CLL_RS28705).
- H2O + 1-Acyl-sn-glycero-3-phosphoglycerol octadec-11-enoyl <-> H+ + Glycerophosphoglycerol + octadecenoate in the cytosol. Lysophospholipase L1 (2-acylglycerophosphoglycerol, n-C18:1) (periplasm) (EC 3.1.1.5), encoded by CLL_RS18100 or (CLL_RS25960 and CLL_RS28705).
- H2O + 2-Acyl-sn-glycero-3-phosphoglycerol hexadec-9-enoyl <-> H+ + Glycerophosphoglycerol + hexadecenoate in the cytosol. Lysophospholipase L2 (2-acylglycerophosphoglycerol, n-C16:1) (EC 3.1.1.5), encoded by CLL_RS18100 or (CLL_RS25960 and CLL_RS28705).
- H2O + 2-Acyl-sn-glycero-3-phosphoethanolamine hexadec-9-enoyl <-> H+ + Glycerophosphoethanolamine + hexadecenoate in the cytosol. Lysophospholipase L2 (2-acylglycerophosphoethanolamine, n-C16:1) (EC 3.1.1.5), encoded by CLL_RS18100 or (CLL_RS25960 and CLL_RS28705).
- H2O + 1-Acyl-sn-glycero-3-phosphoethanolamine tetradec-7-enoyl <-> H+ + Glycerophosphoethanolamine + tetradecenoate in the cytosol. Lysophospholipase L1 (2-acylglycerophosphoethanolamine, n-C14:1) (periplasm) (EC 3.1.1.5), encoded by CLL_RS18100 or (CLL_RS25960 and CLL_RS28705).
- H+ + Tetradecenoyl-ACP + 1-tetradec-7-enoyl-sn-glycerol 3-phosphate -> ACP + 1,2-ditetradec-7-enoyl-sn-glycerol 3-phosphate in the cytosol. 1-tetradec-7-enoyl-sn-glycerol 3-phosphate O-acyltransferase (n-C14:1) (EC 2.3.1.51), encoded by CLL_RS34245 and CLL_RS32325.
- ATP + 1,2-Diacyl-sn-glycerol ditetradec-7-enoyl <-> ADP + 1,2-ditetradec-7-enoyl-sn-glycerol 3-phosphate in the cytosol. diacylglycerol kinase (n-C14:1) (EC 2.7.1.107), encoded by CLL_RS21980.
- CTP + 1,2-ditetradec-7-enoyl-sn-glycerol 3-phosphate <-> PPi + H+ + CDP-1,2-ditetradec-7-enoylglycerol in the cytosol. CDP-diacylglycerol synthetase (n-C14:1) (EC 2.7.7.41), encoded by CLL_RS23715.
- L-Serine + CDP-1,2-ditetradec-7-enoylglycerol -> CMP + 2 H+ + phosphatidylserine ditetradec-7-enoyl in the cytosol. Phosphatidylserine syntase (n-C14:1) (EC 2.7.8.8), encoded by CLL_RS32370.
- 2 H+ + phosphatidylserine ditetradec-7-enoyl <-> CO2 + phosphatidylethanolamine ditetradec-7-enoyl in the cytosol. Phosphatidylserine decarboxylase (n-C14:1) (EC 4.1.1.65), encoded by CLL_RS17820.
- 2 H+ + Octadecanoyl-ACP + 1-octadecanoyl-sn-glycerol 3-phosphate -> ACP + 1,2-dioctadecanoyl-sn-glycerol 3-phosphate in the cytosol. 1-octadecanoyl-sn-glycerol 3-phosphate O-acyltransferase (n-C18:0) (EC 2.3.1.51), encoded by CLL_RS34245 and CLL_RS32325.
- CTP + 1,2-dioctadecanoyl-sn-glycerol 3-phosphate <-> PPi + H+ + CDP-1,2-dioctadecanoylglycerol in the cytosol. CDP-diacylglycerol synthetase (n-C18:0) (EC 2.7.7.41), encoded by CLL_RS23715.
- L-Serine + CDP-1,2-dioctadecanoylglycerol -> CMP + 2 H+ + phosphatidylserine dioctadecanoyl in the cytosol. Phosphatidylserine syntase (n-C18:0) (EC 2.7.8.8), encoded by CLL_RS32370.
- 2 H+ + phosphatidylserine dioctadecanoyl <-> CO2 + phosphatidylethanolamine dioctadecanoyl in the cytosol. Phosphatidylserine decarboxylase (n-C18:0) (EC 4.1.1.65), encoded by CLL_RS17820.
- ATP + 1,2-Diacyl-sn-glycerol dioctadecanoyl <-> ADP + 1,2-dioctadecanoyl-sn-glycerol 3-phosphate in the cytosol. diacylglycerol kinase (n-C18:0) (EC 2.7.1.107), encoded by CLL_RS21980.
- H2O + Glycerophosphocholine -> H+ + Glycerol-3-phosphate + Choline in the cytosol. sn-Glycero-3-phosphocholine glycerophosphohydrolase (EC 3.1.4.2, 3.1.4.46), encoded by CLL_RS34585 and CLL_RS26405.
- H2O + 2-Acyl-sn-glycero-3-phosphoglycerol tetradec-7-enoyl -> H+ + Glycerophosphoglycerol + tetradecenoate in the cytosol. Lysophospholipase L2 (2-acylglycerophosphoglycerol, n-C14:1) (EC 3.1.1.5), encoded by CLL_RS18100 or (CLL_RS25960 and CLL_RS28705).
- H2O + 2-Acyl-sn-glycero-3-phosphoethanolamine tetradec-7-enoyl -> H+ + Glycerophosphoethanolamine + tetradecenoate in the cytosol. Lysophospholipase L2 (2-acylglycerophosphoethanolamine, n-C14:1) (EC 3.1.1.5), encoded by CLL_RS18100 or (CLL_RS25960 and CLL_RS28705).
- H2O + H+ + L-2-Lysophosphatidylethanolamine -> Glycerophosphoethanolamine + ocdca in the cytosol. Lysophospholipase L1 (2-acylglycerophosphoethanolamine, n-C18:0) (periplasm) (EC 3.1.1.5), encoded by CLL_RS18100 or (CLL_RS25960 and CLL_RS28705).
- H2O + 2-tetradec-7-enoyl-sn-glycerol 3-phosphate -> 2 H+ + Glycerol-3-phosphate + tetradecenoate in the cytosol. Lysophospholipase L2 (2-acylglycerophosphotidate, n-C14:1) (EC 3.1.1.5), encoded by CLL_RS18100 or (CLL_RS25960 and CLL_RS28705).

Genes: CLL_RS18100, CLL_RS25960, CLL_RS28705, CLL_RS34245, CLL_RS32325, CLL_RS21980, CLL_RS23715, CLL_RS32370, CLL_RS34585, CLL_RS26405, CLL_RS17820, CLL_RS34160, CLL_RS23420, CLL_RS23590, CLL_RS23830